Selenomonas_5 (cgj-tang/MAMBO_MCMC_run): Glyoxylate and dicarboxylate metabolism
Organism: an organism or community that the file does not name
7 reactions and 8 genes.
The model file names no subsystems; reactions are grouped by the subsystem or pathway that their identifiers have in BiGG, VMH, KEGG or MetaCyc, so a group may be only a fragment of its pathway.

- NAD + Formate → NADH + CO2 in the cytosol_0. Formate:NAD+ oxidoreductase (EC 1.17.1.9, 1.2.1.2), encoded by (kb|g.2532.peg.480) or (kb|g.2532.peg.743) or (kb|g.2532.peg.1102).
- NAD + Glycerate ⇌ NADH + H+ + Tartronate semialdehyde in the cytosol_0. Glycerate NAD oxidoreductase (EC 1.1.1.60), encoded by kb|g.2532.peg.486.
- NADP + Glycerate ⇌ NADPH + H+ + Tartronate semialdehyde in the cytosol_0. Glycerate NADP oxidoreductase (EC 1.1.1.60), encoded by kb|g.2532.peg.486.
- Tartrate → H2O + Oxaloacetate in the cytosol_0. R Tartrate hydro lyase (EC 4.2.1.32), encoded by (kb|g.2532.peg.1732) or (kb|g.2532.peg.1566).
- NAD + Tartrate ⇌ NADH + H+ + Oxaloglycolate in the cytosol_0. tartrate dehydrogenase (EC 1.1.1.93), encoded by (kb|g.2532.peg.998) and (kb|g.2532.peg.998).
- NAD + meso-Tartrate ⇌ NADH + H+ + Oxaloglycolate in the cytosol_0. meso-Tartaric acid:NAD+ oxidoreductase (EC 1.1.1.93), encoded by (kb|g.2532.peg.998) and (kb|g.2532.peg.998).
- H2O + 2-Phosphoglycolate → Phosphate + H+ + Glycolate in the cytosol_0. 2-Phosphoglycolate phosphohydrolase (EC 3.1.3.18), encoded by kb|g.2532.peg.399.